A KEGG organism pathway
Organism: Papaver somniferum (opium poppy) (Eukaryotes > Plants > Eudicots > Poppy family) (part 1 of 7)
Genes are placed on KEGG's reference pathway by orthology. The organism may not use every step.

Reaction sequence 1 (genes listed for only part of it):
(1) (S)-2,3-Epoxysqualene <=> Cycloartenol (R03200, EC 5.4.99.8). Catalysed by cycloartenol synthase: 113300013, 113358759.
(2) Cycloartenol <=> 24-Methylidenecycloartanol. Cycloartenol + S-Adenosyl-L-methionine <=> 24-Methylidenecycloartanol + S-Adenosyl-L-homocysteine (R07481, EC 2.1.1.41). Catalysed by sterol 24-C-methyltransferase: 113313126, 113322869, 113354420.
(3) 24-Methylidenecycloartanol <=> 3beta-Hydroxy-4beta,14alpha-dimethyl-9beta,19-cyclo-5alpha-ergost-24(24(1))-en-4alpha-carboxylate. 24-Methylidenecycloartanol + 6 Ferrocytochrome b5 + 3 Oxygen + 6 H+ <=> 3beta-Hydroxy-4beta,14alpha-dimethyl-9beta,19-cyclo-5alpha-ergost-24(24(1))-en-4alpha-carboxylate + 6 Ferricytochrome b5 + 4 H2O (R12377, EC 1.14.18.10). Catalysed by plant 4,4-dimethylsterol C-4alpha-methyl-monooxygenase: 113275150, 113304814, 113306673.
(4) 3beta-Hydroxy-4beta,14alpha-dimethyl-9beta,19-cyclo-5alpha-ergost-24(24(1))-en-4alpha-carboxylate <=> Cycloeucalenone. 3beta-Hydroxy-4beta,14alpha-dimethyl-9beta,19-cyclo-5alpha-ergost-24(24(1))-en-4alpha-carboxylate + NAD+ <=> Cycloeucalenone + NADH + CO2 + H+ (R12371, EC 1.1.1.418). Catalysed by plant 3beta-hydroxysteroid-4alpha-carboxylate 3-dehydrogenase: 113297813, 113300464, 113301315, 113328380, 113348744.
(5) Cycloeucalenone <=> Cycloeucalenol. Reaction R12399. No gene is listed for this step.
(6) Cycloeucalenol <=> Obtusifoliol (R03775, EC 5.5.1.9). Catalysed by cycloeucalenol cycloisomerase: 113274262, 113278392, 113281490, 113316791.
(7) Obtusifoliol <=> 4alpha-Methyl-5alpha-ergosta-8,14,24(28)-trien-3beta-ol. Obtusifoliol + 3 [Reduced NADPH---hemoprotein reductase] + 3 Oxygen <=> 4alpha-Methyl-5alpha-ergosta-8,14,24(28)-trien-3beta-ol + Formate + 3 [Oxidized NADPH---hemoprotein reductase] + 4 H2O (R05731, EC 1.14.14.154). Catalysed by sterol 14alpha-demethylase: 113309841, 113321918.
(8) 4alpha-Methyl-5alpha-ergosta-8,14,24(28)-trien-3beta-ol <=> 4alpha-Methylfecosterol. 4alpha-Methyl-5alpha-ergosta-8,14,24(28)-trien-3beta-ol + NADPH + H+ <=> 4alpha-Methylfecosterol + NADP+ (R07483, EC 1.3.1.70). Catalysed by Delta14-sterol reductase: 113298785, 113307626.
(9) 4alpha-Methylfecosterol <=> 24-Methylenelophenol (R07484, EC 5.3.3.5). Catalysed by cholestenol Delta-isomerase: 113280157, 113290034.
(10) 24-Methylenelophenol <=> 24-Ethylidenelophenol. S-Adenosyl-L-methionine + 24-Methylenelophenol <=> S-Adenosyl-L-homocysteine + 24-Ethylidenelophenol (R05776, EC 2.1.1.143). Catalysed by 24-methylenesterol C-methyltransferase: 113289029, 113291543, 113346753, 113356950.
(11) 24-Ethylidenelophenol <=> 4alpha-Carboxy-stigmasta-7,24(24(1))-dien-3beta-ol. 24-Ethylidenelophenol + 6 Ferrocytochrome b5 + 3 Oxygen + 6 H+ <=> 4alpha-Carboxy-stigmasta-7,24(24(1))-dien-3beta-ol + 6 Ferricytochrome b5 + 4 H2O (R12379, EC 1.14.18.11). Catalysed by plant 4alpha-monomethylsterol monooxygenase: 113298854, 113313160.
(12) 4alpha-Carboxy-stigmasta-7,24(24(1))-dien-3beta-ol <=> Avenastenone. 4alpha-Carboxy-stigmasta-7,24(24(1))-dien-3beta-ol + NAD+ <=> Avenastenone + NADH + CO2 + H+ (R12376, EC 1.1.1.418). Catalysed by plant 3beta-hydroxysteroid-4alpha-carboxylate 3-dehydrogenase: 113297813, 113300464, 113301315, 113328380, 113348744.
(13) Avenastenone <=> Delta7-Avenasterol. Reaction R12401. No gene is listed for this step.
(14) Delta7-Avenasterol <=> 5-Dehydroavenasterol. Delta7-Avenasterol + 2 Ferrocytochrome b5 + Oxygen + 2 H+ <=> 5-Dehydroavenasterol + 2 Ferricytochrome b5 + 2 H2O (R07486, EC 1.14.19.20). Catalysed by Delta7-sterol 5-desaturase: 113275393, 113282225.
(15) 5-Dehydroavenasterol <=> Isofucosterol (R07487, EC 1.3.1.21). Catalysed by 7-dehydrocholesterol reductase: 113298913, 113298926, 113358687.
(16) Isofucosterol <=> beta-Sitosterol. Isofucosterol + NADPH + H+ <=> beta-Sitosterol + NADP+ (R07488, EC 1.3.1.-). Catalysed by Delta24-sterol reductase: 113275275, 113282591.
(17) From the product of step 9: 24-Methylenelophenol <=> 3beta-Hydroxyergosta-7,24(24(1))-dien-4alpha-carboxylate. 24-Methylenelophenol + 6 Ferrocytochrome b5 + 3 Oxygen + 6 H+ <=> 3beta-Hydroxyergosta-7,24(24(1))-dien-4alpha-carboxylate + 6 Ferricytochrome b5 + 4 H2O (R12378, EC 1.14.18.11). Catalysed by plant 4alpha-monomethylsterol monooxygenase: 113298854, 113313160.
(18) 3beta-Hydroxyergosta-7,24(24(1))-dien-4alpha-carboxylate <=> Episterone. 3beta-Hydroxyergosta-7,24(24(1))-dien-4alpha-carboxylate + NAD+ <=> Episterone + NADH + CO2 + H+ (R12375, EC 1.1.1.418). Catalysed by plant 3beta-hydroxysteroid-4alpha-carboxylate 3-dehydrogenase: 113297813, 113300464, 113301315, 113328380, 113348744.
(19) Episterone <=> Episterol. Reaction R12400. No gene is listed for this step.
(20) Episterol <=> 5-Dehydroepisterol. Episterol + 2 Ferrocytochrome b5 + Oxygen + 2 H+ <=> 5-Dehydroepisterol + 2 Ferricytochrome b5 + 2 H2O (R07491, EC 1.14.19.20). Catalysed by Delta7-sterol 5-desaturase: 113275393, 113282225.
(21) 5-Dehydroepisterol <=> 24-Methylenecholesterol (R07492, EC 1.3.1.21). Catalysed by 7-dehydrocholesterol reductase: 113298913, 113298926, 113358687.
(22) 24-Methylenecholesterol <=> Campesterol. 24-Methylenecholesterol + NADPH + H+ <=> Campesterol + NADP+ (R07493, EC 1.3.1.-). Catalysed by Delta24-sterol reductase: 113275275, 113282591.

Reaction sequence 2 (genes listed for only part of it):
(1) (9Z,12Z,15Z)-Octadecatrienoic acid <=> 13(S)-HPOT. (9Z,12Z,15Z)-Octadecatrienoic acid + Oxygen <=> 13(S)-HPOT (R07869, EC 1.13.11.12). Catalysed by lipoxygenase: 113276569, 113281479, 113307862, 113316483, 113326638, 113339920.
(2) 13(S)-HPOT <=> (9Z,15Z)-(13S)-12,13-Epoxyoctadeca-9,11,15-trienoic acid. 13(S)-HPOT <=> (9Z,15Z)-(13S)-12,13-Epoxyoctadeca-9,11,15-trienoic acid + H2O (R07863, EC 4.2.1.92). Catalysed by hydroperoxide dehydratase: 113294593, 113294602, 113330566, 113351371, 113351999, 113353517, 113354071, 113357122, 113357158.
(3) (9Z,15Z)-(13S)-12,13-Epoxyoctadeca-9,11,15-trienoic acid <=> (9S,13S,15Z)-12-Oxophyto-10,15-dienoate (R03402, EC 5.3.99.6). Catalysed by allene oxide cyclase: 113275629, 113282007.
(4) (9S,13S,15Z)-12-Oxophyto-10,15-dienoate <=> (9S,13S,15Z)-12-Oxo-10,11-dihydrophyto-15-enoate. (9S,13S,15Z)-12-Oxo-10,11-dihydrophyto-15-enoate + NADP+ <=> (9S,13S,15Z)-12-Oxophyto-10,15-dienoate + NADPH + H+ (R03401, EC 1.3.1.42). Catalysed by 12-oxophytodienoic acid reductase: 113301121, 113305414, 113306540, 113306549, 113306550, 113311240, 113326789, 113326923, 113326925, 113340037, 113340221, 113349272, 113349273, 113354013, 113354014, 113356014, 113356020, 113361201.
(5) (9S,13S,15Z)-12-Oxo-10,11-dihydrophyto-15-enoate <=> OPC8-CoA. ATP + (9S,13S,15Z)-12-Oxo-10,11-dihydrophyto-15-enoate + CoA <=> AMP + Diphosphate + OPC8-CoA (R07887, EC 6.2.1.-). Catalysed by OPC-8:0 CoA ligase 1: 113346773, 113356775, 113356974.
(6) OPC8-CoA <=> trans-2-Enoyl-OPC8-CoA. OPC8-CoA + FAD <=> trans-2-Enoyl-OPC8-CoA + FADH2 (R07888, EC 1.3.3.6). Catalysed by acyl-CoA oxidase: 113287524, 113297194, 113302480, 113307828, 113313236, 113322788, 113331944, 113347505.
(7) trans-2-Enoyl-OPC8-CoA <=> 3-Oxo-OPC8-CoA. 3-Hydroxy-OPC8-CoA <=> trans-2-Enoyl-OPC8-CoA + H2O (R07889, EC 4.2.1.17). Catalysed by enoyl-CoA hydratase/3-hydroxyacyl-CoA dehydrogenase: 113300558, 113303947, 113303948, 113317859, 113337926, 113338071, 113348892. Alternatively: 3-Hydroxy-OPC8-CoA + NAD+ <=> 3-Oxo-OPC8-CoA + NADH + H+ (R07890, EC 1.1.1.211, 1.1.1.35). Catalysed by enoyl-CoA hydratase/3-hydroxyacyl-CoA dehydrogenase: 113300558, 113303947, 113303948, 113317859, 113337926, 113338071, 113348892.
(8) 3-Oxo-OPC8-CoA <=> OPC6-CoA. OPC6-CoA + Acetyl-CoA <=> CoA + 3-Oxo-OPC8-CoA (R07891, EC 2.3.1.16). Catalysed by acetyl-CoA acyltransferase 1: 113318051, 113331449.
(9) OPC6-CoA <=> trans-2-Enoyl-OPC6-CoA. OPC6-CoA + FAD <=> trans-2-Enoyl-OPC6-CoA + FADH2 (R07892, EC 1.3.3.6). Catalysed by acyl-CoA oxidase: 113287524, 113297194, 113302480, 113307828, 113313236, 113322788, 113331944, 113347505.
(10) trans-2-Enoyl-OPC6-CoA <=> 3-Oxo-OPC6-CoA. 3-Hydroxy-OPC6-CoA <=> trans-2-Enoyl-OPC6-CoA + H2O (R07893, EC 4.2.1.17). Catalysed by enoyl-CoA hydratase/3-hydroxyacyl-CoA dehydrogenase: 113300558, 113303947, 113303948, 113317859, 113337926, 113338071, 113348892. Alternatively: 3-Hydroxy-OPC6-CoA + NAD+ <=> 3-Oxo-OPC6-CoA + NADH + H+ (R07894, EC 1.1.1.211, 1.1.1.35). Catalysed by enoyl-CoA hydratase/3-hydroxyacyl-CoA dehydrogenase: 113300558, 113303947, 113303948, 113317859, 113337926, 113338071, 113348892.
(11) 3-Oxo-OPC6-CoA <=> OPC4-CoA. OPC4-CoA + Acetyl-CoA <=> CoA + 3-Oxo-OPC6-CoA (R07895, EC 2.3.1.16). Catalysed by acetyl-CoA acyltransferase 1: 113318051, 113331449.
(12) OPC4-CoA <=> trans-2-Enoyl-OPC4-CoA. OPC4-CoA + FAD <=> trans-2-Enoyl-OPC4-CoA + FADH2 (R07896, EC 1.3.3.6). Catalysed by acyl-CoA oxidase: 113287524, 113297194, 113302480, 113307828, 113313236, 113322788, 113331944, 113347505.
(13) trans-2-Enoyl-OPC4-CoA <=> 3-Oxo-OPC4-CoA. 3-Hydroxy-OPC4-CoA <=> trans-2-Enoyl-OPC4-CoA + H2O (R07897, EC 4.2.1.17). Catalysed by enoyl-CoA hydratase/3-hydroxyacyl-CoA dehydrogenase: 113300558, 113303947, 113303948, 113317859, 113337926, 113338071, 113348892. Alternatively: 3-Hydroxy-OPC4-CoA + NAD+ <=> 3-Oxo-OPC4-CoA + NADH + H+ (R07898, EC 1.1.1.211, 1.1.1.35). Catalysed by enoyl-CoA hydratase/3-hydroxyacyl-CoA dehydrogenase: 113300558, 113303947, 113303948, 113317859, 113337926, 113338071, 113348892.
(14) 3-Oxo-OPC4-CoA <=> (+)-7-Isojasmonic acid CoA. (+)-7-Isojasmonic acid CoA + Acetyl-CoA <=> CoA + 3-Oxo-OPC4-CoA (R07899, EC 2.3.1.16). Catalysed by acetyl-CoA acyltransferase 1: 113318051, 113331449.
(15) (+)-7-Isojasmonic acid CoA => (+)-7-Isojasmonic acid. Reaction R07902. No gene is listed for this step.

Reaction sequence 3 (genes listed for only part of it):
(1) L-Phenylalanine <=> trans-Cinnamate. L-Phenylalanine <=> trans-Cinnamate + Ammonia (R00697, EC 4.3.1.24). Catalysed by phenylalanine ammonia-lyase: 113294591, 113298633, 113310130, 113310719, 113328160, 113338846.
(2) trans-Cinnamate <=> 4-Coumarate. trans-Cinnamate + [Reduced NADPH---hemoprotein reductase] + Oxygen <=> 4-Coumarate + [Oxidized NADPH---hemoprotein reductase] + H2O (R02253, EC 1.14.14.91). Catalysed by trans-cinnamate 4-monooxygenase: 113310740, 113322609.
(3) New starting compound: L-Tyrosine <=> 4-Coumarate. Reaction R00737. No gene is listed for this step.
(4) 4-Coumarate <=> p-Coumaroyl-CoA. ATP + 4-Coumarate + CoA <=> AMP + Diphosphate + p-Coumaroyl-CoA (R01616, EC 6.2.1.12). Catalysed by 4-coumarate--CoA ligase: 113276544, 113276897, 113277777, 113298660, 113310170, 113310171, 113310713, 113319058, 113320502, 113320805, 113322446, 113322461, 113337745, 113339745, 113342567, 113344441, 113349007.
(5) p-Coumaroyl-CoA <=> 4-Hydroxycinnamyl aldehyde. 4-Hydroxycinnamyl aldehyde + CoA + NADP+ <=> p-Coumaroyl-CoA + NADPH + H+ (R01615, EC 1.2.1.44). Catalysed by cinnamoyl-CoA reductase: 113283417, 113310297, 113310538, 113315025, 113321830, 113329997, 113330151, 113356608.
(6) 4-Hydroxycinnamyl aldehyde <=> 4-Coumaryl alcohol. 4-Hydroxycinnamyl aldehyde + NADPH + H+ <=> 4-Coumaryl alcohol + NADP+ (R07437, EC 1.1.1.195). Catalysed by cinnamyl-alcohol dehydrogenase: 113288982, 113288983, 113288984, 113289163, 113291213, 113293066, 113297514, 113301638, 113330848.
(7) From the product of step 4: p-Coumaroyl-CoA <=> 4-Coumaroylshikimate. p-Coumaroyl-CoA + Shikimate <=> CoA + 4-Coumaroylshikimate (R02416, EC 2.3.1.133). Catalysed by shikimate O-hydroxycinnamoyltransferase: 113272562, 113274602, 113278289, 113278601, 113278961, 113280603, 113280708, 113280793, 113285437, 113287953, 113287955, 113299341, 113323848, 113326985, 113328720, 113329080, 113329834, 113335146, 113339257, 113339443, 113339653, 113339698, 113339791, 113339843, 113341730, 113342669, 113343922, 113344094, 113351314, 113351316, 113352341, 113352616, 113352701, 113358604, 113360513, 113362825.
(8) 4-Coumaroylshikimate <=> 5-O-Caffeoylshikimic acid. 4-Coumaroylshikimate + [Reduced NADPH---hemoprotein reductase] + Oxygen <=> 5-O-Caffeoylshikimic acid + [Oxidized NADPH---hemoprotein reductase] + H2O (R06582, EC 1.14.14.96). Catalysed by 5-O-(4-coumaroyl)-D-quinate 3'-monooxygenase: 113298939, 113358675.
(9) 5-O-Caffeoylshikimic acid <=> Caffeoyl-CoA. 5-O-Caffeoylshikimic acid + CoA <=> Caffeoyl-CoA + Shikimate (R07433, EC 2.3.1.133). Catalysed by shikimate O-hydroxycinnamoyltransferase: 113272562, 113274602, 113278289, 113278601, 113278961, 113280603, 113280708, 113280793, 113285437, 113287953, 113287955, 113299341, 113323848, 113326985, 113328720, 113329080, 113329834, 113335146, 113339257, 113339443, 113339653, 113339698, 113339791, 113339843, 113341730, 113342669, 113343922, 113344094, 113351314, 113351316, 113352341, 113352616, 113352701, 113358604, 113360513, 113362825.
(10) Caffeoyl-CoA <=> Feruloyl-CoA. S-Adenosyl-L-methionine + Caffeoyl-CoA <=> S-Adenosyl-L-homocysteine + Feruloyl-CoA (R01942, EC 2.1.1.104). Catalysed by caffeoyl-CoA O-methyltransferase: 113277235, 113289540, 113298021, 113335757, 113335817, 113347633, 113347951, 113347957, 113347958, 113347959, 113349410, 113349416, 113349417, 113349418, 113352189, 113354106.
(11) Feruloyl-CoA <=> Coniferyl aldehyde. Coniferyl aldehyde + CoA + NADP+ <=> Feruloyl-CoA + NADPH + H+ (R02193, EC 1.2.1.44). Catalysed by cinnamoyl-CoA reductase: 113283417, 113310297, 113310538, 113315025, 113321830, 113329997, 113330151, 113356608.
(12) Coniferyl aldehyde <=> Coniferyl alcohol. Coniferyl alcohol + NADP+ <=> Coniferyl aldehyde + NADPH + H+ (R02593, EC 1.1.1.195). Catalysed by cinnamyl-alcohol dehydrogenase: 113288982, 113288983, 113288984, 113289163, 113291213, 113293066, 113297514, 113301638, 113330848.
(13) From the product of step 11: Coniferyl aldehyde <=> 5-Hydroxyconiferaldehyde. Coniferyl aldehyde + NADPH + H+ + Oxygen <=> 5-Hydroxyconiferaldehyde + NADP+ + H2O (R06572, EC 1.14.13.-). Catalysed by ferulate-5-hydroxylase: 113288769, 113289461, 113355933.
(14) 5-Hydroxyconiferaldehyde <=> Sinapoyl aldehyde. 5-Hydroxyconiferaldehyde + S-Adenosyl-L-methionine <=> Sinapoyl aldehyde + S-Adenosyl-L-homocysteine (R06576, EC 2.1.1.68). Catalysed by caffeic acid 3-O-methyltransferase / acetylserotonin O-methyltransferase / flavone 3'-O-methyltransferase: 113286544, 113288498, 113326813, 113332502, 113341805, 113346262, 113346520.
(15) Sinapoyl aldehyde <=> Sinapyl alcohol. Sinapyl alcohol + NADP+ <=> Sinapoyl aldehyde + NADPH + H+ (R03918, EC 1.1.1.195). Catalysed by cinnamyl-alcohol dehydrogenase: 113288982, 113288983, 113288984, 113289163, 113291213, 113293066, 113297514, 113301638, 113330848.

Reaction sequence 4:
(1) Phytyl diphosphate + Homogentisate <=> 2-Methyl-6-phytylquinol. Phytyl diphosphate + Homogentisate <=> 2-Methyl-6-phytylquinol + Diphosphate + CO2 (R07500, EC 2.5.1.115). Catalysed by homogentisate phytyltransferase / homogentisate geranylgeranyltransferase: 113299270, 113355629, 113358337.
(2) 2-Methyl-6-phytylquinol <=> 2,3-Dimethyl-5-phytylquinol. 2-Methyl-6-phytylquinol + S-Adenosyl-L-methionine <=> 2,3-Dimethyl-5-phytylquinol + S-Adenosyl-L-homocysteine (R07501, EC 2.1.1.295). Catalysed by MPBQ/MSBQ methyltransferase: 113318712, 113342468, 113347188, 113350010.
(3) 2,3-Dimethyl-5-phytylquinol <=> gamma-Tocopherol (R07502, EC 5.5.1.24). Catalysed by tocopherol cyclase: 113348252, 113349107.
(4) gamma-Tocopherol <=> alpha-Tocopherol. S-Adenosyl-L-methionine + gamma-Tocopherol <=> S-Adenosyl-L-homocysteine + alpha-Tocopherol (R07236, EC 2.1.1.95). Catalysed by tocopherol O-methyltransferase: 113347964, 113349396.
(5) From the product of step 1: 2-Methyl-6-phytylquinol <=> delta-Tocopherol (R07503, EC 5.5.1.24). Catalysed by tocopherol cyclase: 113348252, 113349107.
(6) delta-Tocopherol <=> beta-Tocopherol. delta-Tocopherol + S-Adenosyl-L-methionine <=> beta-Tocopherol + S-Adenosyl-L-homocysteine (R07504, EC 2.1.1.95). Catalysed by tocopherol O-methyltransferase: 113347964, 113349396.
(7) From the substrate of step 1: Geranylgeranyl diphosphate + Homogentisate <=> 6-Geranylgeranyl-2-methylbenzene-1,4-diol. Geranylgeranyl diphosphate + Homogentisate <=> Diphosphate + 6-Geranylgeranyl-2-methylbenzene-1,4-diol + CO2 (R10708, EC 2.5.1.116). Catalysed by homogentisate phytyltransferase / homogentisate geranylgeranyltransferase: 113299270, 113355629, 113358337.
(8) 6-Geranylgeranyl-2-methylbenzene-1,4-diol <=> 6-Geranylgeranyl-2,3-dimethylbenzene-1,4-diol. S-Adenosyl-L-methionine + 6-Geranylgeranyl-2-methylbenzene-1,4-diol <=> S-Adenosyl-L-homocysteine + 6-Geranylgeranyl-2,3-dimethylbenzene-1,4-diol (R10710, EC 2.1.1.295). Catalysed by MPBQ/MSBQ methyltransferase: 113318712, 113342468, 113347188, 113350010.
(9) 6-Geranylgeranyl-2,3-dimethylbenzene-1,4-diol <=> gamma-Tocotrienol. gamma-Tocotrienol <=> 6-Geranylgeranyl-2,3-dimethylbenzene-1,4-diol (R10624, EC 5.5.1.24). Catalysed by tocopherol cyclase: 113348252, 113349107.
(10) gamma-Tocotrienol <=> alpha-Tocotrienol. S-Adenosyl-L-methionine + gamma-Tocotrienol <=> S-Adenosyl-L-homocysteine + alpha-Tocotrienol (R10491, EC 2.1.1.95). Catalysed by tocopherol O-methyltransferase: 113347964, 113349396.
(11) From the product of step 7: 6-Geranylgeranyl-2-methylbenzene-1,4-diol <=> delta-Tocotrienol. delta-Tocotrienol <=> 6-Geranylgeranyl-2-methylbenzene-1,4-diol (R10623, EC 5.5.1.24). Catalysed by tocopherol cyclase: 113348252, 113349107.
(12) delta-Tocotrienol <=> beta-Tocotrienol. S-Adenosyl-L-methionine + delta-Tocotrienol <=> S-Adenosyl-L-homocysteine + beta-Tocotrienol (R10492, EC 2.1.1.95). Catalysed by tocopherol O-methyltransferase: 113347964, 113349396.

Reaction sequence 5 (genes listed for only part of it):
(1) Geranylgeranyl diphosphate <=> Prephytoene diphosphate. 2 Geranylgeranyl diphosphate <=> Diphosphate + Prephytoene diphosphate (R02065, EC 2.5.1.32). Catalysed by 15-cis-phytoene synthase: 113275278, 113282577, 113297112.
(2) Prephytoene diphosphate <=> 15-cis-Phytoene. Prephytoene diphosphate <=> Diphosphate + 15-cis-Phytoene (R04218, EC 2.5.1.32). Catalysed by 15-cis-phytoene synthase: 113275278, 113282577, 113297112.
(3) 15-cis-Phytoene <=> 15,9'-dicis-Phytofluene. 15-cis-Phytoene + Plastoquinone <=> 15,9'-dicis-Phytofluene + Plastoquinol (R09653, EC 1.3.5.5). Catalysed by 15-cis-phytoene desaturase: 113339774, 113340075.
(4) 15,9'-dicis-Phytofluene <=> 9,15,9'-tricis-zeta-Carotene. 15,9'-dicis-Phytofluene + Plastoquinone <=> 9,15,9'-tricis-zeta-Carotene + Plastoquinol (R09654, EC 1.3.5.5). Catalysed by 15-cis-phytoene desaturase: 113339774, 113340075.
(5) 9,15,9'-tricis-zeta-Carotene <=> 9,9'-dicis-zeta-Carotene (R09655, EC 5.2.1.12). Catalysed by zeta-carotene isomerase: 113283997, 113315667.
(6) 9,9'-dicis-zeta-Carotene <=> 7,9,9'-tricis-Neurosporene. 9,9'-dicis-zeta-Carotene + Quinone <=> 7,9,9'-tricis-Neurosporene + Hydroquinone (R09656, EC 1.3.5.6). Catalysed by zeta-carotene desaturase: 113332730, 113347119.
(7) 7,9,9'-tricis-Neurosporene <=> 7,9,7',9'-tetracis-Lycopene. 7,9,9'-tricis-Neurosporene + Quinone <=> 7,9,7',9'-tetracis-Lycopene + Hydroquinone (R09658, EC 1.3.5.6). Catalysed by zeta-carotene desaturase: 113332730, 113347119.
(8) 7,9,7',9'-tetracis-Lycopene <=> Lycopene (R07512, EC 5.2.1.13). Catalysed by prolycopene isomerase: 113309690, 113322641.
(9) From the product of step 2: 15-cis-Phytoene <=> all-trans-Phytofluene. Reaction R09692. No gene is listed for this step.
(10) all-trans-Phytofluene <=> all-trans-zeta-Carotene. all-trans-Phytofluene + Acceptor <=> all-trans-zeta-Carotene + Reduced acceptor (R04787, EC 1.3.5.5). Catalysed by 15-cis-phytoene desaturase: 113339774, 113340075.
(11) all-trans-zeta-Carotene <=> all-trans-Neurosporene. all-trans-zeta-Carotene + Reduced acceptor + Oxygen <=> all-trans-Neurosporene + 2 H2O + Acceptor (R04798, EC 1.3.5.6). Catalysed by zeta-carotene desaturase: 113332730, 113347119.
(12) all-trans-Neurosporene <=> Lycopene. all-trans-Neurosporene + Reduced acceptor + Oxygen <=> Lycopene + Acceptor + 2 H2O (R04800, EC 1.3.5.6). Catalysed by zeta-carotene desaturase: 113332730, 113347119.

Reaction sequence 6:
(1) D-Ribulose 1,5-bisphosphate <=> 2-Phosphoglycolate + 3-Phospho-D-glycerate. D-Ribulose 1,5-bisphosphate + Oxygen <=> 3-Phospho-D-glycerate + 2-Phosphoglycolate (R03140, EC 4.1.1.39). Catalysed by ribulose-bisphosphate carboxylase large chain: rbcL (26895709); ribulose-bisphosphate carboxylase small chain: 113275056, 113293231, 113304659, 113306566, 113306640, 113318867, 113318875, 113318903, 113329509, 113329536, 113330054, 113356035, 113356086, 113361997.
(2) 2-Phosphoglycolate <=> Glycolate. 2-Phosphoglycolate + H2O <=> Glycolate + Orthophosphate (R01334, EC 3.1.3.18). Catalysed by phosphoglycolate phosphatase: 113317744, 113346464, 113348739.
(3) Glycolate + Oxygen <=> Glyoxylate + Hydrogen peroxide (R00475, EC 1.1.3.15). Catalysed by (S)-2-hydroxy-acid oxidase: 113283254, 113286808, 113287338, 113288299, 113295425, 113301081, 113326911, 113335533, 113336126.
(4) Hydrogen peroxide <=> Oxygen. 2 Hydrogen peroxide <=> Oxygen + 2 H2O (R00009, EC 1.11.1.6). Catalysed by catalase: 113289593, 113298523, 113333046, 113346811.
(5) From the product of step 3: Glyoxylate + L-Glutamate <=> 2-Oxoglutarate + Glycine. Glycine + 2-Oxoglutarate <=> Glyoxylate + L-Glutamate (R00372, EC 2.6.1.4, 2.6.1.44). Catalysed by alanine-glyoxylate transaminase / (R)-3-amino-2-methylpropionate-pyruvate transaminase: 113283771, 113331955, 113357789; alanine-glyoxylate transaminase / serine-glyoxylate transaminase / serine-pyruvate transaminase: 113313525, 113321704; glutamate--glyoxylate aminotransferase: 113287399, 113288598, 113318436.
* Alternative to step 5: Glyoxylate => Glycine. L-Alanine + Glyoxylate <=> Pyruvate + Glycine (R00369, EC 2.6.1.44). Catalysed by alanine-glyoxylate transaminase / (R)-3-amino-2-methylpropionate-pyruvate transaminase: 113283771, 113331955, 113357789; alanine-glyoxylate transaminase / serine-glyoxylate transaminase / serine-pyruvate transaminase: 113313525, 113321704; glutamate--glyoxylate aminotransferase: 113287399, 113288598, 113318436.
(6) Glycine <=> L-Serine. 5,10-Methylenetetrahydrofolate + Glycine + H2O <=> Tetrahydrofolate + L-Serine (R00945, EC 2.1.2.1). Catalysed by glycine hydroxymethyltransferase: 113271654, 113274042, 113279749, 113279750, 113280554, 113282885, 113283239, 113286604, 113286616, 113290478, 113296660, 113302650, 113310470, 113312581, 113312802, 113312834, 113321755, 113327789, 113328516, 113333776, 113339002, 113349445, 113351391, 113353136, 113356303, 113361126, 113361376, 113362255.
(7) L-Serine + Glyoxylate <=> Hydroxypyruvate + Glycine (R00588, EC 2.6.1.45). Catalysed by alanine-glyoxylate transaminase / serine-glyoxylate transaminase / serine-pyruvate transaminase: 113313525, 113321704.
(8) Hydroxypyruvate <=> D-Glycerate. D-Glycerate + NAD+ <=> Hydroxypyruvate + NADH + H+ (R01388, EC 1.1.1.29, 1.1.1.81). Catalysed by glycerate dehydrogenase: 113288971, 113291123; glyoxylate/hydroxypyruvate reductase: 113301760, 113305286. Alternatively: D-Glycerate + NADP+ <=> Hydroxypyruvate + NADPH + H+ (R01392, EC 1.1.1.79, 1.1.1.81). Catalysed by glyoxylate/hydroxypyruvate reductase: 113301760, 113305286; glyoxylate/succinic semialdehyde reductase: 113295541, 113315169, 113334869, 113358223.
(9) D-Glycerate <=> 3-Phospho-D-glycerate. ATP + D-Glycerate <=> ADP + 3-Phospho-D-glycerate (R01514, EC 2.7.1.31). Catalysed by D-glycerate 3-kinase: 113348325, 113349030.
(10) From the product of step 7: Glycine <=> Ammonia. Glycine + Tetrahydrofolate + NAD+ <=> 5,10-Methylenetetrahydrofolate + Ammonia + CO2 + NADH + H+ (R01221, EC 1.4.1.27). Catalysed by glycine cleavage system P protein (glycine dehydrogenase): 113347879, 113349499; dihydrolipoyl dehydrogenase: 113333129, 113334818, 113347002, 113358155; glycine cleavage system T protein (aminomethyltransferase): 113287980, 113303865; glycine cleavage system H protein: 113279389, 113288335, 113290122, 113312771, 113322311, 113345808.

Reaction sequence 7:
(1) (S)-Reticuline <=> (S)-Scoulerine. (S)-Reticuline + Oxygen <=> (S)-Scoulerine + Hydrogen peroxide (R03831, EC 1.21.3.3). Catalysed by reticuline oxidase: 113303821, 113317935.
(2) (S)-Scoulerine <=> Isocorypalmine. S-Adenosyl-L-methionine + (S)-Scoulerine <=> S-Adenosyl-L-homocysteine + Isocorypalmine (R03835, EC 2.1.1.117). Catalysed by (S)-scoulerine 9-O-methyltransferase: 113293137, 113322507, 113362144.
(3) Isocorypalmine <=> (S)-Canadine. Isocorypalmine + [Reduced NADPH---hemoprotein reductase] + Oxygen <=> (S)-Canadine + [Oxidized NADPH---hemoprotein reductase] + 2 H2O (R04400, EC 1.14.19.68). Catalysed by (S)-stylopine/(S)-canadine/(S)-nandinine synthase: 113322097, 113347890.
(4) (S)-Canadine <=> (S)-cis-N-Methylcanadine. S-Adenosyl-L-methionine + (S)-Canadine <=> S-Adenosyl-L-homocysteine + (S)-cis-N-Methylcanadine (R08789, EC 2.1.1.122). Catalysed by (S)-tetrahydroprotoberberine N-methyltransferase: TNMT (113295244), 113317972, 113320885, 113323066.
(5) (S)-cis-N-Methylcanadine <=> (S)-1-Hydroxy-cis-N-methylcanadine. (S)-cis-N-Methylcanadine + [Reduced NADPH---hemoprotein reductase] + Oxygen <=> (S)-1-Hydroxy-cis-N-methylcanadine + [Oxidized NADPH---hemoprotein reductase] + H2O (R11687, EC 1.14.14.166). Catalysed by (S)-N-methylcanadine 1-hydroxylase: 113322396.
(6) (S)-1-Hydroxy-cis-N-methylcanadine <=> (13S,14R)-1,13-Dihydroxy-cis-N-methylcanadine. (S)-1-Hydroxy-cis-N-methylcanadine + [Reduced NADPH---hemoprotein reductase] + Oxygen <=> (13S,14R)-1,13-Dihydroxy-cis-N-methylcanadine + [Oxidized NADPH---hemoprotein reductase] + H2O (R11688, EC 1.14.14.163). Catalysed by (S)-1-hydroxy-N-methylcanadine 13-hydroxylase: 113322152.
(7) (13S,14R)-1,13-Dihydroxy-cis-N-methylcanadine <=> (13S,14R)-13-O-Acetyl-1-hydroxy-cis-N-methylcanadine. (13S,14R)-1,13-Dihydroxy-cis-N-methylcanadine + Acetyl-CoA <=> (13S,14R)-13-O-Acetyl-1-hydroxy-cis-N-methylcanadine + CoA (R11689, EC 2.3.1.285). Catalysed by (13S,14R)-1,13-dihydroxy-N-methylcandine 13-O-acetyltransferase: 113273664, 113303870, 113322791.
(8) (13S,14R)-13-O-Acetyl-1-hydroxy-cis-N-methylcanadine <=> (13S,14R)-13-O-Acetyl-1,8-dihydroxy-cis-N-methylcanadine. (13S,14R)-13-O-Acetyl-1-hydroxy-cis-N-methylcanadine + [Reduced NADPH---hemoprotein reductase] + Oxygen <=> (13S,14R)-13-O-Acetyl-1,8-dihydroxy-cis-N-methylcanadine + [Oxidized NADPH---hemoprotein reductase] + H2O (R11690, EC 1.14.14.167). Catalysed by (13S,14R)-13-O-acetyl-1-hydroxy-N-methylcanadine 8-hydroxylase: 113322295.
(9) (13S,14R)-13-O-Acetyl-1,8-dihydroxy-cis-N-methylcanadine => 4'-O-Desmethyl-3-O-acetylpapaveroxine. (13S,14R)-13-O-Acetyl-1,8-dihydroxy-cis-N-methylcanadine <=> 4'-O-Desmethyl-3-O-acetylpapaveroxine + H+ (R11691). Non-enzymatic.
(10) 4'-O-Desmethyl-3-O-acetylpapaveroxine <=> 3-O-Acetylpapaveroxine. 4'-O-Desmethyl-3-O-acetylpapaveroxine + S-Adenosyl-L-methionine <=> 3-O-Acetylpapaveroxine + S-Adenosyl-L-homocysteine (R11692, EC 2.1.1.352). Catalysed by 3-O-acetyl-4'-O-demethylpapaveroxine 4'-O-methyltransferase subunit OMT2: 113322802; 3-O-acetyl-4'-O-demethylpapaveroxine 4'-O-methyltransferase subunit OMT3: 113322330.
(11) 3-O-Acetylpapaveroxine <=> Papaveroxine. 3-O-Acetylpapaveroxine + H2O <=> Papaveroxine + Acetate (R11693, EC 3.1.1.105). Catalysed by 3-O-acetylpapaveroxine carboxylesterase: 113322812, 113323289.
(12) Papaveroxine <=> Narcotine hemiacetal (R10018). Non-enzymatic.
(13) Narcotine hemiacetal <=> alpha-Narcotine. Narcotine hemiacetal + NAD+ <=> alpha-Narcotine + NADH + H+ (R10020, EC 1.1.1.415). Catalysed by noscapine synthase: 113275170.

Reaction sequence 8:
(1) Pyruvate <=> (S)-2-Acetolactate. (S)-2-Acetolactate + CO2 <=> 2 Pyruvate (R00226, EC 2.2.1.6). Catalysed by acetolactate synthase I/II/III large subunit: 113276638, 113281531; acetolactate synthase I/III small subunit: 113314201, 113318485, 113329952.
(2) (S)-2-Acetolactate <=> 3-Hydroxy-3-methyl-2-oxobutanoic acid (R05071, EC 1.1.1.86). Catalysed by ketol-acid reductoisomerase: 113297034, 113297036, 113302249, 113302251.
(3) 3-Hydroxy-3-methyl-2-oxobutanoic acid <=> (R)-2,3-Dihydroxy-3-methylbutanoate. (R)-2,3-Dihydroxy-3-methylbutanoate + NADP+ <=> 3-Hydroxy-3-methyl-2-oxobutanoic acid + NADPH + H+ (R04440, EC 1.1.1.86). Catalysed by ketol-acid reductoisomerase: 113297034, 113297036, 113302249, 113302251.
* Alternative to steps 2-3: (S)-2-Acetolactate => (R)-2,3-Dihydroxy-3-methylbutanoate. (R)-2,3-Dihydroxy-3-methylbutanoate + NADP+ <=> (S)-2-Acetolactate + NADPH + H+ (R04439, EC 1.1.1.86). Catalysed by ketol-acid reductoisomerase: 113297034, 113297036, 113302249, 113302251.
(4) (R)-2,3-Dihydroxy-3-methylbutanoate <=> 3-Methyl-2-oxobutanoic acid. (R)-2,3-Dihydroxy-3-methylbutanoate <=> 3-Methyl-2-oxobutanoic acid + H2O (R04441, EC 4.2.1.9). Catalysed by dihydroxy-acid dehydratase: 113283060, 113296815.
(5) 3-Methyl-2-oxobutanoic acid <=> L-Valine. L-Valine + 2-Oxoglutarate <=> 3-Methyl-2-oxobutanoic acid + L-Glutamate (R01214, EC 2.6.1.42). Catalysed by branched-chain amino acid aminotransferase: 113283407, 113285924, 113286720, 113356601.
(6) New starting compound: 2-Oxobutanoate <=> (S)-2-Aceto-2-hydroxybutanoate. Pyruvate + 2-Oxobutanoate <=> (S)-2-Aceto-2-hydroxybutanoate + CO2 (R08648, EC 2.2.1.6). Catalysed by acetolactate synthase I/II/III large subunit: 113276638, 113281531; acetolactate synthase I/III small subunit: 113314201, 113318485, 113329952.
(7) (S)-2-Aceto-2-hydroxybutanoate <=> (R)-3-Hydroxy-3-methyl-2-oxopentanoate (R05069, EC 1.1.1.86). Catalysed by ketol-acid reductoisomerase: 113297034, 113297036, 113302249, 113302251.
(8) (R)-3-Hydroxy-3-methyl-2-oxopentanoate <=> (R)-2,3-Dihydroxy-3-methylpentanoate. (R)-2,3-Dihydroxy-3-methylpentanoate + NADP+ <=> (R)-3-Hydroxy-3-methyl-2-oxopentanoate + NADPH + H+ (R05068, EC 1.1.1.86). Catalysed by ketol-acid reductoisomerase: 113297034, 113297036, 113302249, 113302251.
(9) (R)-2,3-Dihydroxy-3-methylpentanoate <=> (S)-3-Methyl-2-oxopentanoic acid. (R)-2,3-Dihydroxy-3-methylpentanoate <=> (S)-3-Methyl-2-oxopentanoic acid + H2O (R05070, EC 4.2.1.9). Catalysed by dihydroxy-acid dehydratase: 113283060, 113296815.
(10) (S)-3-Methyl-2-oxopentanoic acid <=> L-Isoleucine. L-Isoleucine + 2-Oxoglutarate <=> (S)-3-Methyl-2-oxopentanoic acid + L-Glutamate (R02199, EC 2.6.1.42). Catalysed by branched-chain amino acid aminotransferase: 113283407, 113285924, 113286720, 113356601.

Reaction sequence 9:
(1) 5-Phospho-alpha-D-ribose 1-diphosphate <=> 1-(5-Phospho-D-ribosyl)-ATP. 1-(5-Phospho-D-ribosyl)-ATP + Diphosphate <=> ATP + 5-Phospho-alpha-D-ribose 1-diphosphate (R01071, EC 2.4.2.17). Catalysed by ATP phosphoribosyltransferase: 113287327, 113295332.

This pathway is Biosynthesis of secondary metabolites - Papaver somniferum (opium poppy).
KEGG pathway psom01110
Class: Pathway map
